Pyrimidine catabolism in Escherichia coli 541 1
Subsystem of AGORA2 Escherichia coli 541 1, a genome-scale metabolic model of Escherichia coli 541 1, version 2.01. It holds 16 reactions and 18 genes.

1. ATP:2-deoxy-5-hydroxymethylcytidine-5-diphosphate phosphotransferase
   2-Deoxy-5-hydroxymethylcytidine-5-diphosphate + ATP <-> 2-Deoxy-5-hydroxymethylcytidine-5-triphosphate + ADP  (cytosol)
   Genes: WP_000963837.1

2. Cytosine Deaminase, EC 3.5.4.1
   cytosine + H2O + H+ -> Ammonium + uracil  (cytosol)
   Genes: EC5411_RS17135 or WP_001299008.1
   Rhea 20608; KEGG R00974; MetaNetX MNXR96927

3. Pyrimidine-Nucleoside Phosphorylase (Uracil), EC 2.4.2.2, 2.4.2.3
   phosphate + Uridine <-> alpha-D-Ribose 1-phosphate + uracil  (cytosol)
   Genes: EC5411_RS23645 or WP_000045177.1
   Rhea 24391; KEGG R01876; MetaNetX MNXR103377

4. dCTP aminohydrolase (dUMP-forming)
   dCTP + 2 H2O -> dUMP + Ammonium + Diphosphate  (cytosol)
   Genes: WP_000553555.1 or EC5411_RS03575
   MetaNetX MNXR93919

5. 5-Nucleotidase (dUMP), EC 3.1.3.5, 3.1.3.89
   dUMP + H2O -> Deoxyuridine + phosphate  (cytosol)
   Genes: EC5411_RS16450 or EC5411_RS20975
   Rhea 29358; KEGG R02102; MetaNetX MNXR102028

6. Dihydropyrimidinase (5, 6-Dihydrouracil), EC 3.5.2.2
   5,6-dihydrouracil + H2O -> N-carbamoyl-beta-alaninate + H+  (cytosol)
   Genes: EC5411_RS08165
   Rhea 16124; KEGG R02269; MetaNetX MNXR97432

7. Dihydropyrimidinase (Dihydrothymine), EC 3.5.2.2
   5,6-dihydrothymine + H2O -> 3-Ureidoisobutyrate + H+  (cytosol)
   Genes: EC5411_RS08165
   MetaNetX MNXR97433

8. DUTP Diphosphatase, EC 3.6.1.-, 3.6.1.23, 3.6.1.9
   dUTP + H2O -> dUMP + H+ + Diphosphate  (cytosol)
   Genes: (WP_000976070.1 or EC5411_RS11550) or (WP_001307079.1 or WP_001305111.1 or EC5411_RS19340)
   Rhea 10251; KEGG R02100; MetaNetX MNXR97822

9. 5-Methylcytosine aminohydrolase, EC 3.5.4.1
   5-Methylcytosine + H2O + H+ -> Ammonium + Thymine  (cytosol)
   Genes: EC5411_RS17135 or WP_001299008.1
   MetaNetX MNXR83288

10. Thymidine Phosphorylase, EC 2.4.2.2, 2.4.2.4
   phosphate + Thymidine <-> 2-Deoxy-D-ribose 1-phosphate + Thymine  (cytosol)
   Genes: WP_000477808.1 or EC5411_RS09485
   KEGG R01570; MetaNetX MNXR104887

11. 5-Nucleotidase (UMP), EC 3.1.3.5
   H2O + UMP -> phosphate + Uridine  (cytosol)
   Genes: EC5411_RS16450
   Rhea 29362; KEGG R00963; MetaNetX MNXR102032

12. 5-Nucleotidase (dCMP), EC 3.1.3.5, 3.1.3.89
   dCMP + H2O -> Deoxycytidine + phosphate  (cytosol)
   Genes: EC5411_RS16450
   Rhea 29366; KEGG R01664; MetaNetX MNXR102033

13. Deoxycytidine Deaminase, EC 3.5.4.5
   Deoxycytidine + H2O + H+ -> Deoxyuridine + Ammonium  (cytosol)
   Genes: (WP_000553555.1 or EC5411_RS03575) or EC5411_RS12510
   Rhea 13436; KEGG R02485; MetaNetX MNXR97207

14. 5-Nucleotidase (CMP), EC 3.1.3.5, 3.1.3.91
   CMP + H2O -> Cytidine + phosphate  (cytosol)
   Genes: EC5411_RS16450
   Rhea 29370; KEGG R00511; MetaNetX MNXR102034

15. Cytidine Deaminase, EC 3.5.4.5
   Cytidine + H2O + H+ -> Ammonium + Uridine  (cytosol)
   Genes: (WP_000553555.1 or EC5411_RS03575) or EC5411_RS12510
   Rhea 16072; KEGG R01878; MetaNetX MNXR97039

16. 5-Nucleotidase (dTMP), EC 3.1.3.35, 3.1.3.5, 3.1.3.89
   dTMP + H2O -> phosphate + Thymidine  (cytosol)
   Genes: EC5411_RS16450
   Rhea 11083; KEGG R01569; MetaNetX MNXR102035